One subsystem of 1950469.0 (lanl/friendlyNets), a genome-scale metabolic model of Bacteroidales bacterium UBA2930: 5 reactions and 3 genes.
The model file names no subsystems; reactions are grouped by the subsystem or pathway that their identifiers have in BiGG, VMH, KEGG or MetaCyc, so a group may be only a fragment of its pathway.

- 3-hydroxypimeloyl-ACP-methyl-esters => Enoylpimeloyl-ACP-methyl-esters + H2O in the cytosol. RXN-11481 (EC 4.2.1.59), encoded by MDA3822730.1 or MDA3821339.1.
- Malonyl-acp-methyl-ester + Malonyl-acyl-carrierprotein- <=> 3-Ketoglutaryl-ACP-methyl-ester + CO2 + ACP in the cytosol. 3-oxo-glutaryl-[acp] methyl ester synthase, encoded by MDA3823424.1.
- 3-Hydroxyglutaryl-ACP-methyl-ester => Enoylglutaryl-ACP-methyl-esters + H2O in the cytosol. RXN-11477 (EC 4.2.1.59), encoded by MDA3822730.1 or MDA3821339.1.
- NADPH + H+ + Enoylglutaryl-ACP-methyl-esters => Glutaryl-ACP-methyl-esters + NADP in the cytosol. RXN-11478 (EC 1.3.1.10), no gene assigned.
- NAD + Glutaryl-ACP-methyl-esters => NADH + H+ + Enoylglutaryl-ACP-methyl-esters in the cytosol. rxn46124_c0, no gene assigned.

Subsystem: biotin biosynthesis I